Methane metabolism in Escherichia coli DEC11E
Subsystem of AGORA2 Escherichia coli DEC11E, a genome-scale metabolic model of Escherichia coli DEC11E, version 2.01. It holds 5 reactions and 6 genes.

1. 6-phospho-3-hexuloisomerase (6P3HXI), EC 5.3.1.27
   D-arabino-6-Phospho-hex-3-ulose <=> D-Fructose 6-phosphate  (cytosol)
   Genes: BD12_RS04810 or WP_001149593.1

2. alpha,beta-Dihydroxyethyl-TPP:formaldehyde glycolaldehydetransferase (FALDGAT)
   alpha,beta-Dihydroxyethyl-ThDP + formaldehyde <=> glycerone + H+ + Thiamine diphosphate  (cytosol)
   Genes: WP_000006815.1

3. D-Xylulose-5-phosphate:formaldehyde glycolaldehydetransferase (X5PGAT)
   formaldehyde + D-xylulose 5-phosphate(2-) <=> glycerone + Glyceraldehyde 3-phosphate  (cytosol)
   Genes: WP_000006815.1

4. formaldehyde dehydrogenase (FALDH2), EC 1.1.1, 1.1.1.284
   hydroxymethylglutathione + NAD+ <=> S-formylglutathionate(1-) + H+ + NADH  (cytosol)
   Genes: BD12_RS21585 or WP_000842102.1

5. S-(hydroxymethyl)glutathione:NADP+ oxidoreductase (SHMGTyOX), EC 1.1.1.284
   S-(hydroxymethyl)glutathione(1-) + NADP+ <=> S-formylglutathionate(1-) + H+ + NADPH  (cytosol)
   Genes: WP_000646150.1 or (BD12_RS21585 or WP_000842102.1)